Valine, leucine, and isoleucine metabolism in Streptococcus agalactiae str Gottschalk 1002A
Subsystem of AGORA2 Streptococcus agalactiae str Gottschalk 1002A, a genome-scale metabolic model of Streptococcus agalactiae str Gottschalk 1002A, version 2.01. It holds 12 reactions and 6 genes.

1. acetolactate synthase (ACLS), EC 2.2.1.6
   H+ + 2 Pyruvate -> (S)-2-Acetolactate + CO2  (cytosol)
   Genes: alsS [WP_000140344.1]
   MetaNetX MNXR68259

2. pyruvatethiamin diphosphate acetaldehydetransferase (ACLS_a), EC 2.2.1.6
   H+ + Pyruvate + Thiamine diphosphate -> CO2 + Hydroxy ethyl Thiamin diphosphate  (cytosol)
   Genes: SAG0192_RS120175 or alsS [WP_000140344.1]
   MetaNetX MNXR73600

3. 3 hydroxyisobutyrate dehydrogenase (HIBD), EC 1.1.1.31
   3-hydroxy-2-methylpropanoate + NAD+ -> 2-methyl-3-oxopropanoate + H+ + NADH  (cytosol)
   Genes: SAG0192_RS111880
   MetaNetX MNXR2960

4. Isoleucine Transaminase (ILETA), EC 2.6.1.42
   2-Oxoglutarate + L-isoleucine <-> 3-methyl-2-oxopentanoate + L-glutamate  (cytosol)
   Genes: 1105236.3.966_18.peg
   Rhea 24804; KEGG R02199; MetaNetX MNXR96228

5. 2-oxoisovalerate dehydrogenase (acylating; 3-methyl-2-oxopentanoate) (OIVD3), EC 1.2.1.25
   3-methyl-2-oxopentanoate + CoA + NAD+ -> 2-methylbutanoyl-CoA(4-) + CO2 + NADH  (cytosol)
   MetaNetX MNXR79602

6. Leucine Transaminase (LEUTA), EC 2.6.1.42, 2.6.1.6, 2.6.1.67
   2-Oxoglutarate + L-leucine <-> 4-methyl-2-oxopentanoate + L-glutamate  (cytosol)
   Genes: 1105236.3.966_18.peg
   Rhea 18324; KEGG R01090; MetaNetX MNXR96229

7. 2-oxoisovalerate dehydrogenase (acylating; 4-methyl-2-oxopentaoate) (OIVD1r), EC 1.2.1.25
   4-methyl-2-oxopentanoate + CoA + NAD+ <-> CO2 + Isovaleryl-CoA + NADH  (cytosol)
   MetaNetX MNXR3955

8. Valine Transaminase (VALTA), EC 2.6.1.42, 2.6.1.6
   2-Oxoglutarate + L-valine <-> 3-methyl-2-oxobutanoate + L-glutamate  (cytosol)
   Genes: 1105236.3.966_18.peg
   KEGG R01214; MetaNetX MNXR96230

9. ketol-acid reductoisomerase (2-Acetolactate) (KARA2), EC 1.1.1.86
   (S)-2-Aceto-2-hydroxybutanoate + H+ + NADPH <-> (R)-2,3-Dihydroxy-3-methylpentanoate + NADP+  (cytosol)

10. Dihydroxy-acid dehydratase (2,3-dihydroxy-3-methylpentanoate) (DHAD2), EC 4.2.1.9
   (R)-2,3-Dihydroxy-3-methylpentanoate -> 3-methyl-2-oxopentanoate + H2O  (cytosol)
   MetaNetX MNXR79704

11. 2-Methylacetyl-CoA thiolase (MACCOAT), EC 2.3.1.16
   2-methylacetoacetyl-CoA(4-) + CoA -> Acetyl-CoA + Propanoyl-CoA  (cytosol)
   Genes: SAG0192_RS113050
   MetaNetX MNXR342

12. (2R,3S)-2-methylmalyl-CoA hydro-lyase (2-methylfumaryl-CoA-forming) (MMCOAHL)
   L-erythro-3-Methylmalyl-CoA <-> H2O + H+ + Mesaconyl-CoA  (cytosol)
   Genes: WP_000667365.1

Genes: alsS, SAG0192_RS120175, SAG0192_RS111880, 1105236.3.966_18.peg, SAG0192_RS113050, WP_000667365.1